Pentose phosphate pathway - Stenotrophomonas sp. WZN-1
KEGG pathway sten00030
Organism: Stenotrophomonas sp. WZN-1 (Prokaryotes > Bacteria > other Gammaproteobacteria > Stenotrophomonas)
The steps and any description are KEGG's general ones. This genome's genes are matched to them by orthology.
Class: Metabolism > Carbohydrate metabolism

[Pentose phosphate pathway (Pentose phosphate cycle) (module M00004, complete in this genome)]
1. beta-D-Glucose 6-phosphate => D-Glucono-1,5-lactone 6-phosphate. beta-D-Glucose 6-phosphate + NADP+ <=> D-Glucono-1,5-lactone 6-phosphate + NADPH + H+ (R02736, EC 1.1.1.363, 1.1.1.49). Catalysed by glucose-6-phosphate 1-dehydrogenase: zwf (CCR98_08380). Alternatively: beta-D-Glucose 6-phosphate + NAD+ <=> D-Glucono-1,5-lactone 6-phosphate + NADH + H+ (R10907, EC 1.1.1.363). Catalysed by glucose-6-phosphate 1-dehydrogenase: zwf.
2. D-Glucono-1,5-lactone 6-phosphate => 6-Phospho-D-gluconate. D-Glucono-1,5-lactone 6-phosphate + H2O <=> 6-Phospho-D-gluconate (R02035, EC 3.1.1.31). Catalysed by 6-phosphogluconolactonase: pgl (CCR98_08370).
3. 6-Phospho-D-gluconate => D-Ribulose 5-phosphate. 6-Phospho-D-gluconate + NADP+ <=> D-Ribulose 5-phosphate + CO2 + NADPH + H+ (R01528, EC 1.1.1.44). Catalysed by 6-phosphogluconate dehydrogenase: gnd (CCR98_17860). Alternatively: 6-Phospho-D-gluconate + NAD+ <=> D-Ribulose 5-phosphate + CO2 + NADH + H+ (R10221, EC 1.1.1.343). Catalysed by 6-phosphogluconate dehydrogenase: gnd.
4. D-Ribulose 5-phosphate <=> D-Xylulose 5-phosphate (R01529, EC 5.1.3.1). Catalysed by ribulose-phosphate 3-epimerase: CCR98_19175.
5. From the product of step 3: D-Ribulose 5-phosphate <=> D-Ribose 5-phosphate. D-Ribose 5-phosphate <=> D-Ribulose 5-phosphate (R01056, EC 5.3.1.6). Catalysed by ribose 5-phosphate isomerase A: CCR98_17060.
6. D-Ribose 5-phosphate + D-Xylulose 5-phosphate <=> Sedoheptulose 7-phosphate + D-Glyceraldehyde 3-phosphate. Sedoheptulose 7-phosphate + D-Glyceraldehyde 3-phosphate <=> D-Ribose 5-phosphate + D-Xylulose 5-phosphate (R01641, EC 2.2.1.1). Catalysed by transketolase: tkt (CCR98_16790).
7. Sedoheptulose 7-phosphate + D-Glyceraldehyde 3-phosphate <=> D-Erythrose 4-phosphate + D-Fructose 6-phosphate (R08575, EC 2.2.1.2). Catalysed by transaldolase: CCR98_03750.
8. D-Erythrose 4-phosphate + D-Xylulose 5-phosphate <=> D-Fructose 6-phosphate + D-Glyceraldehyde 3-phosphate. D-Fructose 6-phosphate + D-Glyceraldehyde 3-phosphate <=> D-Erythrose 4-phosphate + D-Xylulose 5-phosphate (R01067, EC 2.2.1.1). Catalysed by transketolase: tkt.
9. D-Fructose 6-phosphate <=> alpha-D-Glucose 6-phosphate. alpha-D-Glucose 6-phosphate <=> D-Fructose 6-phosphate (R13199, EC 5.3.1.9). Catalysed by glucose-6-phosphate isomerase: CCR98_08330.
10. alpha-D-Glucose 6-phosphate <=> beta-D-Glucose 6-phosphate (R02739, EC 5.3.1.9). Catalysed by glucose-6-phosphate isomerase: CCR98_08330.

[Entner-Doudoroff pathway, glucose-6P => glyceraldehyde-3P + pyruvate (module M00008, complete in this genome)]
1. beta-D-Glucose 6-phosphate => D-Glucono-1,5-lactone 6-phosphate. Reaction R02736 (zwf), as in step 1 of module M00004.
2. D-Glucono-1,5-lactone 6-phosphate => 6-Phospho-D-gluconate. Reaction R02035 (pgl), as in step 2 of module M00004.
3. 6-Phospho-D-gluconate => 2-Dehydro-3-deoxy-6-phospho-D-gluconate. 6-Phospho-D-gluconate <=> 2-Dehydro-3-deoxy-6-phospho-D-gluconate + H2O (R02036, EC 4.2.1.12). Catalysed by phosphogluconate dehydratase: CCR98_08365.
4. 2-Dehydro-3-deoxy-6-phospho-D-gluconate <=> D-Glyceraldehyde 3-phosphate + Pyruvate (R05605, EC 4.1.2.14). Catalysed by 2-dehydro-3-deoxyphosphogluconate aldolase / (4S)-4-hydroxy-2-oxoglutarate aldolase: CCR98_00130, CCR98_08360.

[Further reactions]
* D-Fructose 6-phosphate => D-Fructose 1,6-bisphosphate. ATP + D-Fructose 6-phosphate <=> ADP + D-Fructose 1,6-bisphosphate (R00756, EC 2.7.1.11). Catalysed by ATP-dependent phosphofructokinase / diphosphate-dependent phosphofructokinase: CCR98_17160.
* D-Fructose 1,6-bisphosphate <=> D-Glyceraldehyde 3-phosphate. D-Fructose 1,6-bisphosphate <=> Glycerone phosphate + D-Glyceraldehyde 3-phosphate (R01068, EC 4.1.2.13). Catalysed by fructose-bisphosphate aldolase, class I: CCR98_16710.
* D-Ribose 5-phosphate <=> 5-Phospho-alpha-D-ribose 1-diphosphate. ATP + D-Ribose 5-phosphate <=> AMP + 5-Phospho-alpha-D-ribose 1-diphosphate (R01049, EC 2.7.6.1). Catalysed by ribose-phosphate pyrophosphokinase: CCR98_03945.
* D-Fructose 6-phosphate <=> D-Fructose 1,6-bisphosphate. Diphosphate + D-Fructose 6-phosphate <=> Orthophosphate + D-Fructose 1,6-bisphosphate (R00764, EC 2.7.1.90). Catalysed by ATP-dependent phosphofructokinase / diphosphate-dependent phosphofructokinase: CCR98_17160.
* D-Fructose 1,6-bisphosphate => D-Fructose 6-phosphate. D-Fructose 1,6-bisphosphate + H2O <=> D-Fructose 6-phosphate + Orthophosphate (R00762, EC 3.1.3.11). Catalysed by fructose-1,6-bisphosphatase I: CCR98_00085.
* alpha-D-Glucose 6-phosphate <=> beta-D-Fructose 6-phosphate (R02740, EC 5.3.1.9). Catalysed by glucose-6-phosphate isomerase: CCR98_08330.
* D-Gluconic acid <=> 2-Keto-D-gluconic acid. D-Gluconic acid + NADP+ <=> 2-Keto-D-gluconic acid + NADPH + H+ (R01739, EC 1.1.1.215). Catalysed by glyoxylate/hydroxypyruvate/2-ketogluconate reductase: CCR98_14835.
* D-Gluconic acid => 2-Keto-D-gluconic acid. D-Gluconic acid + FAD <=> 2-Keto-D-gluconic acid + FADH2 (R01741, EC 1.1.99.3). Catalysed by gluconate 2-dehydrogenase (acceptor) , cytochrome c subunit: CCR98_08200.
* D-Ribose <=> D-Ribose 5-phosphate. ATP + D-Ribose <=> ADP + D-Ribose 5-phosphate (R01051, EC 2.7.1.15). Catalysed by ribokinase: CCR98_03525.
* alpha-D-Ribose 1-phosphate <=> D-Ribose 5-phosphate (R01057, EC 5.4.2.2). Catalysed by phosphomannomutase / phosphoglucomutase: CCR98_01640, CCR98_02885.
* Deoxyribose <=> 2-Deoxy-D-ribose 5-phosphate. 2-Deoxy-D-ribose 5-phosphate + ADP <=> Deoxyribose + ATP (R02750, EC 2.7.1.15). Catalysed by ribokinase: CCR98_03525.
* D-Glucose => D-Glucono-1,5-lactone. D-Glucose + Ubiquinone <=> D-Glucono-1,5-lactone + Ubiquinol (R06620, EC 1.1.5.2). Catalysed by quinoprotein glucose dehydrogenase: CCR98_13380.

[Modules complete in this genome]
* Pentose phosphate pathway (Pentose phosphate cycle) (M00004)
* PRPP biosynthesis, ribose-5P => PRPP (M00005)
* Pentose phosphate pathway, oxidative phase, glucose-6P => ribulose-5P (M00006)
* Pentose phosphate pathway, non-oxidative phase, fructose-6P => ribose-5P (M00007)
* Entner-Doudoroff pathway, glucose-6P => glyceraldehyde-3P + pyruvate (M00008)
